One subsystem of AGORA2 Streptococcus parasanguinis F0405, a genome-scale metabolic model of Streptococcus parasanguinis F0405, version 2.01: 18 reactions and 14 genes.

1. Amylomaltase (maltotriose), EC 2.4.1.25
   Maltose + maltotriose -> D-glucose + Maltotetraose  (cytosol)
   Genes: HMPREF9626_RS01430

2. beta-glucosidase (methyl-alpha-D-glucoside), EC 3.2.1.21
   H2O + alpha-Methyl-D-glucoside <-> D-glucose + methanol  (cytosol)
   Genes: HMPREF9626_RS07390

3. beta-glucosidase, EC 3.2.1.21
   H2O + beta-Methylglucoside <-> D-glucose + methanol  (cytosol)
   Genes: HMPREF9626_RS07390

4. Sucrose:sucrose 1F-beta-D-fructosyltransferase
   2 Sucrose <-> 1F-beta-D-Fructosylsucrose + D-glucose  (cytosol)
   Genes: WP_003003947.1 or HMPREF9626_RS06620

5. Amylomaltase (maltotetraose), EC 2.4.1.25
   Maltose + Maltotetraose -> D-glucose + maltopentaose  (cytosol)
   Genes: HMPREF9626_RS01430

6. Amylomaltase (maltopentaose), EC 2.4.1.25
   Maltose + maltopentaose -> D-glucose + Maltohexaose  (cytosol)
   Genes: HMPREF9626_RS01430

7. Amylomaltase (maltohexaose), EC 2.4.1.25
   Maltose + Maltohexaose -> D-glucose + maltoheptaose  (cytosol)
   Genes: HMPREF9626_RS01430

8. Maltodextrin phosphorylase (maltoheptaose), EC 2.4.1.1
   maltoheptaose + phosphate <-> D-Glucose 1-phosphate + Maltohexaose  (cytosol)
   Genes: WP_003002025.1 or HMPREF9626_RS01435

9. 3 phospho D glyceroyl phosphate alpha D glucose 1 phosphate 6 phosphotransferase
   3-Phospho-D-glyceroyl phosphate + D-Glucose 1-phosphate <-> 3-Phospho-D-glycerate + Alpha-D-Glucose 1,6-bisphosphate  (cytosol)
   Genes: HMPREF9626_RS06265 or WP_003003668.1

10. Maltodextrin phosphorylase (maltopentaose), EC 2.4.1.1
   maltopentaose + phosphate <-> D-Glucose 1-phosphate + Maltotetraose  (cytosol)
   Genes: WP_003002025.1 or HMPREF9626_RS01435

11. Maltodextrin phosphorylase (maltohexaose), EC 2.4.1.1
   Maltohexaose + phosphate <-> D-Glucose 1-phosphate + maltopentaose  (cytosol)
   Genes: WP_003002025.1 or HMPREF9626_RS01435

12. 1,4-beta-D-Glucan glucohydrolase, EC 3.2.1.21
   cellobiose + H2O -> 2 D-glucose  (cytosol)
   Genes: HMPREF9626_RS07390

13. beta-fructofuranosidase, EC 3.2.1.26
   H2O + Sucrose 6-phosphate -> D-Fructose + D-Glucose 6-phosphate  (cytosol)

14. glycogen synthase (ADPGlc), EC 2.4.1.21
   ADP alpha-D-glucoside(2-) -> ADP + Glycogen + H+  (cytosol)
   Genes: HMPREF9626_RS02830

15. glycogen phosphorylase
   Glycogen + phosphate -> D-Glucose 1-phosphate  (cytosol)
   Genes: WP_003002025.1 or HMPREF9626_RS01435

16. Alpha-Glucosidase, EC 3.2.1.20
   H2O + Maltose -> 2 D-glucose  (cytosol)
   Genes: WP_003004058.1 or HMPREF9626_RS08840 or (WP_003004782.1 or HMPREF9626_RS06905)

17. maltose-6-phosphate hydrolase, EC 3.2.1.122
   H2O + Maltose 6-phosphate -> D-Glucose 6-phosphate + D-glucose  (cytosol)

18. maltose O-acetyltransferase, EC 2.3.1.79
   Acetyl-CoA + Maltose <-> Acetyl-maltose + CoA  (cytosol)
   Genes: HMPREF9626_RS08820

Subsystem: Starch and sucrose metabolism